AGORA2 Bacillus cereus HuA2 1: Squalene and cholesterol synthesis
Organism: Bacillus cereus HuA2 1
5 reactions and 9 genes.

reaction | equation | compartment | EC | gene rule | PMID
DPMVDc: Diphosphomevalonate Decarboxylase, Cytosol | (R)-5-Diphosphomevalonate + ATP => ADP + CO2 + Isopentenyl diphosphate + phosphate | cytosol | - | WP_002134838.1 | -
IPDDI: Isopentenyl-Diphosphate D-Isomerase | Isopentenyl diphosphate <=> Dimethylallyl diphosphate | cytosol | 5.3.3.2 | IG3_RS04655 | -
FDPDPL: (2E,6E)-farnesyl-diphosphate diphosphate-lyase(alpha-farnesene-forming) | Farnesyl diphosphate <=> alpha-Farnesene + Diphosphate | cytosol | - | IG3_RS04745 or WP_002013434.1 or WP_002030766.1 or IG3_RS12225 | -
HMGCOARxi: Hydroxymethylglutaryl CoA reductase (ir) | 2 H+ + Hydroxymethylglutaryl-CoA + 2 NADH => CoA + (R)-mevalonate + 2 NAD+ | cytosol | 1.1.1.88 | IG3_RS10120 | -
MEVK1c: Mevalonate Kinase (ATP) Cytosol | ATP + (R)-mevalonate => (R)-5-phosphonatomevalonate(3-) + ADP + H+ | cytosol | - | IG3_RS31380 or WP_002090121.1 | -

Genes: WP_002134838.1, IG3_RS04745, WP_002013434.1, WP_002030766.1, IG3_RS12225, IG3_RS10120, IG3_RS04655, IG3_RS31380, WP_002090121.1